Alternate Carbon Metabolism in an organism or community that the file does not name (part 2 of 2)
Subsystem of SRR9220057.asm1 (Gibbons-Lab/2021_microbiome_course_data), a genome-scale metabolic model of an organism or community that the file does not name. It holds 214 reactions and 264 genes.
The model file names no subsystems; reactions are grouped by the subsystem or pathway that their identifiers have in BiGG, VMH, KEGG or MetaCyc, so a group may be only a fragment of its pathway.

108. L-ribulose-phosphate 4-epimerase, EC 5.1.3.4
   L-Ribulose 5-phosphate ⇌ D-Xylulose 5-phosphate  (cytosol)
   Genes: k141_102_50 or k141_112_36 or k141_1856_43 or k141_2734_22
   Rhea 22368, 22369; KEGG R05850; MetaNetX MNXR103434

109. Arginine deiminase, EC 3.5.3.6
   L-Arginine + H2O → L-Citrulline + Ammonium  (cytosol)
   Genes: k141_2986_2
   Rhea 19597, 19598; KEGG R00552; MetaNetX MNXR95941

110. L-ascorbate 6-phosphate lactonase, EC 3.1.1.-
   L-ascorbate-6-phosphate + H2O → 3-keto-L-gulonate-6-phosphate + H+  (cytosol)
   Genes: k141_112_30
   Rhea 28803, 28804; KEGG R07677; MetaNetX MNXR138067

111. 3-keto-L-gulonate 6-phosphate decarboxylase, EC 4.1.1.85
   3-keto-L-gulonate-6-phosphate + H+ → CO2 + L-Xylulose 5-phosphate  (cytosol)
   Genes: k141_112_34 or k141_2734_24
   Rhea 14353, 14354; KEGG R07125; MetaNetX MNXR100935

112. L-xylulose 5-phosphate 3-epimerase, EC 5.-.-.-, 5.1.3.22
   L-Xylulose 5-phosphate → L-Ribulose 5-phosphate  (cytosol)
   Genes: k141_112_35 or k141_2734_23
   Rhea 18497, 18498; KEGG R03244; MetaNetX MNXR105224

113. 6-phospho-beta-glucosidase
   6-Phospho-beta-D-glucosyl-(1,4)-D-glucose + H2O → D-Glucose 6-phosphate + D-Glucose  (cytosol)
   Genes: k141_1386_24 or k141_376_42 or k141_710_56 or k141_858_24
   MetaNetX MNXR96242

114. 3,5-cyclic-nucleotide phosphodiesterase
   Cyclic diguanosine monophosphate + H2O → 5-Phosphoguanylyl(3->5)guanosine + H+  (cytosol)
   Genes: k141_1155_30 or k141_1614_46 or k141_1740_21 or k141_2230_11 or k141_2629_17 or k141_2897_33 or k141_3213_10 or k141_3213_6 or k141_376_138
   MetaNetX MNXR96524

115. Cinnamate dioxygenase, EC 1.14.12.19
   Trans-Cinnamate + H+ + NADH + O2 → Cis-3-(3-carboxyethenyl)-3,5-cyclohexadiene-1,2-diol + NAD+  (cytosol)
   Genes: k141_2900_17 and k141_2900_18 and k141_2900_19 and k141_2900_21
   Rhea 25058, 25059; KEGG R06783; MetaNetX MNXR96722

116. 2,3-dihydroxycinnamate dehydrogenase, EC 1.3.1.87
   Cis-3-(3-carboxyethenyl)-3,5-cyclohexadiene-1,2-diol + NAD+ → 2,3-dihydroxicinnamic acid + H+ + NADH  (cytosol)
   Genes: k141_2900_20
   Rhea 25066, 25067; KEGG R06785; MetaNetX MNXR97378

117. Cytidine hydrolase, EC 3.2.2.3, 3.2.2.8
   Cytidine + H2O → Cytosine + D-Ribose  (cytosol)
   Genes: k141_102_81 or k141_2630_30 or k141_2730_15
   Rhea 27958, 27959; KEGG R02137; MetaNetX MNXR97040

118. 2,3-diaminopropionate amonnia lyase, EC 4.3.1.15
   2,3-diaminopropionate + H2O + H+ → 2 Ammonium + Pyruvate  (cytosol)
   Rhea 22084, 22085; KEGG R00195; MetaNetX MNXR97138

119. Diacetylchitobiose-6-phosphate hydrolase
   Diacetylchitobiose-6-phosphate + H2O → N-Acetyl-D-glucosamine 6-phosphate + N-Acetyl-D-glucosamine  (cytosol)
   Genes: k141_376_42
   MetaNetX MNXR96671

120. 2,5-diketo-D-gluconate reductase
   2,5-diketo-D-gluconate + H+ + NADPH → 2-Dehydro-L-gulonate + NADP+  (cytosol)
   Genes: k141_1510_2 or k141_1511_24
   MetaNetX MNXR97489

121. 2-Dehydro-L-gulonate reductase to gluconate (NADH)
   2-Dehydro-L-gulonate + H+ + NADH → D-Gluconate + NAD+  (cytosol)
   Genes: k141_1468_20
   MetaNetX MNXR94785

122. 2-Dehydro-L-gulonate reductase to gluconate (NADPH)
   2-Dehydro-L-gulonate + H+ + NADPH → D-Gluconate + NADP+  (cytosol)
   Genes: k141_1468_20
   MetaNetX MNXR94786

123. 2-dehydro-L-gulonate reductase (NADH)
   2-Dehydro-L-gulonate + H+ + NADH → L-Idonate + NAD+  (cytosol)
   Genes: k141_1468_20
   MetaNetX MNXR94787

124. 2-dehydro-L-gulonate reductase (NADPH)
   2-Dehydro-L-gulonate + H+ + NADPH → L-Idonate + NADP+  (cytosol)
   Genes: k141_1468_20
   MetaNetX MNXR94788

125. 2,5-diketo-D-gluconate reductase (NADH)
   2,5-diketo-D-gluconate + H+ + NADH → 5-Dehydro-D-gluconate + NAD+  (cytosol)
   Genes: k141_1468_20
   Rhea 30103, 30104; MetaNetX MNXR97490

126. 2,5-diketo-D-gluconate reductase (NADPH), EC 1.1.1.215
   2,5-diketo-D-gluconate + H+ + NADPH → 5-Dehydro-D-gluconate + NADP+  (cytosol)
   Genes: k141_1468_20
   Rhea 27634, 27635; KEGG R08879; MetaNetX MNXR97491

127. Deoxyribokinase, EC 2.7.1.15
   ATP + Deoxyribose → 2-Deoxy-D-ribose 5-phosphate + ADP + H+  (cytosol)
   Genes: k141_2596_1 or k141_469_6
   KEGG R02750; MetaNetX MNXR97781

128. Deoxyribose-phosphate aldolase, EC 4.1.2.4
   2-Deoxy-D-ribose 5-phosphate → Acetaldehyde + Glyceraldehyde 3-phosphate  (cytosol)
   Genes: k141_1591_31
   Rhea 12821, 12822; KEGG R01066; MetaNetX MNXR97787

129. Phosphopentomutase 2 (deoxyribose), EC 5.4.2.7
   2-Deoxy-D-ribose 1-phosphate ⇌ 2-Deoxy-D-ribose 5-phosphate  (cytosol)
   Genes: k141_1591_29
   Rhea 25205, 25206; KEGG R02749; MetaNetX MNXR103116

130. D(-)-tartrate dehydratase, EC 4.2.1.81
   D-tartrate → H2O + Oxaloacetate  (cytosol)
   Genes: k141_1766_60 or k141_342_1 or k141_710_113
   Rhea 18289, 18290; KEGG R00340; MetaNetX MNXR97802

131. D-xylonate dehydratase
   D-Xylonate ⇌ 2-dehydro-3-deoxy-D-arabinonate + H2O  (cytosol)
   Genes: k141_2543_2

132. D-fructose 1-phosphate phosphatase
   D-Fructose 1-phosphate + H2O → D-Fructose + Phosphate  (cytosol)
   Genes: k141_1155_106 or k141_2522_57 or k141_2632_12 or k141_710_35

133. L-fucose isomerase, EC 5.3.1.3
   L-Fucose ⇌ L-fuculose  (cytosol)
   Genes: k141_2834_75
   MetaNetX MNXR99468

134. L-fuculokinase, EC 2.7.1.51
   ATP + L-fuculose → ADP + L-Fuculose 1-phosphate + H+  (cytosol)
   Genes: k141_2834_74
   Rhea 12376, 12377; KEGG R03241; MetaNetX MNXR99469

135. Beta-fructofuranosidase, EC 3.2.1.26
   H2O + Sucrose 6-phosphate → D-Fructose + D-Glucose 6-phosphate  (cytosol)
   KEGG R03921; MetaNetX MNXR99590

136. Fructose-1-phosphate kinase, EC 2.7.1.56
   ATP + D-Fructose 1-phosphate → ADP + D-Fructose 1,6-bisphosphate + H+  (cytosol)
   Genes: k141_1634_1 or k141_2629_26
   Rhea 14213, 14214; MetaNetX MNXR99652

137. Fructoselysine Kinase
   ATP + Fructoselysine → ADP + Fructoselysine Phosphate + H+  (cytosol)
   MetaNetX MNXR99655

138. Glycerol-2-phosphate phosphatase, EC 3.1.3.19
   Glycerol 2-phosphate + H2O → Glycerol + Phosphate  (cytosol)
   Genes: k141_2900_12
   Rhea 13105, 13106; KEGG R01043; MetaNetX MNXR99852

139. Glycerol 2-phosphate phosphatase (periplasmic), EC 3.1.3.19
   Glycerol 2-phosphate + H2O → Glycerol + Phosphate  (periplasm)
   Genes: k141_633_2 or k141_796_17 or k141_987_36
   Rhea 13105, 13106; KEGG R01043; MetaNetX MNXR99852

140. Galactarate dehydratase, EC 4.2.1.42
   D-Galactarate → 5-Dehydro-4-deoxy-D-glucarate + H2O  (cytosol)
   Genes: k141_60_66 or k141_861_30
   Rhea 16005, 16006; KEGG R05608; MetaNetX MNXR99955

141. 5-dehydro-4-deoxyglucarate aldolase, EC 4.1.2.20
   5-Dehydro-4-deoxy-D-glucarate → 2-Hydroxy-3-oxopropanoate + Pyruvate  (cytosol)
   Genes: k141_861_28
   Rhea 27726, 27727; KEGG R02754; MetaNetX MNXR100219

142. Hydroxypyruvate isomerase, EC 5.3.1.22
   Hydroxypyruvate ⇌ 2-Hydroxy-3-oxopropanoate  (cytosol)
   Genes: k141_2764_6 or k141_710_82
   Rhea 11952, 11953; KEGG R01394; MetaNetX MNXR100692

143. Tartronate semialdehyde reductase, EC 1.1.1.60
   2-Hydroxy-3-oxopropanoate + H+ + NADH ⇌ (R)-Glycerate + NAD+  (cytosol)
   Genes: k141_2764_5 or k141_861_27
   Rhea 18845, 18846; KEGG R01745; MetaNetX MNXR100682

144. L-galactonate oxidoreductase, EC 1.1.1.
   L-Galactonate + NAD+ → H+ + NADH + D-Tagaturonate  (cytosol)
   Genes: k141_1591_54
   Rhea 30183, 30184; MetaNetX MNXR99956

145. Glucuronate isomerase (D-galacturonate), EC 5.3.1.12
   D-Galacturonate ⇌ D-Tagaturonate  (cytosol)
   Genes: k141_2712_6
   KEGG R01983; MetaNetX MNXR100469

146. Tagaturonate reductase, EC 1.1.1.58
   D-Altronate + NAD+ ⇌ H+ + NADH + D-Tagaturonate  (cytosol)
   Genes: k141_1386_12
   Rhea 17813, 17814; KEGG R02555; MetaNetX MNXR104710

147. Galactonate dehydratase, EC 4.2.1.140, 4.2.1.6
   D-Galactonate → 2-Dehydro-3-deoxy-D-galactonate + H2O  (cytosol)
   Genes: k141_2632_17
   Rhea 18649, 18650; KEGG R03033; MetaNetX MNXR99957

148. 2-dehydro-3-deoxygalactonokinase, EC 2.7.1.178, 2.7.1.58
   2-Dehydro-3-deoxy-D-galactonate + ATP → 2-Dehydro-3-deoxy-D-galactonate 6-phosphate + ADP + H+  (cytosol)
   Genes: k141_2632_15
   Rhea 16525, 16526; KEGG R03387; MetaNetX MNXR97213

149. Aldose-1-epimerase, EC 5.1.3.3
   Beta D-Galactose → D-Galactose  (periplasm)
   Genes: k141_2522_127
   Rhea 28675, 28676; MetaNetX MNXR99987

150. A-galactosidase (melibiose), EC 3.2.1.22
   H2O + Melibiose → D-Galactose + D-Glucose  (cytosol)
   Genes: k141_1766_58 or k141_2522_61 or k141_2718_13
   MetaNetX MNXR138470

151. Galactokinase, EC 2.7.1.6
   ATP + D-Galactose ⇌ ADP + Alpha-D-Galactose 1-phosphate + H+  (cytosol)
   Genes: k141_2230_48 or k141_2522_126
   Rhea 13553, 13554; KEGG R01092; MetaNetX MNXR99985

152. Glucarate dehydratase, EC 4.2.1.40
   D-Glucarate → 5-Dehydro-4-deoxy-D-glucarate + H2O  (cytosol)
   Genes: k141_2834_89 or k141_2834_90
   Rhea 14573, 14574; KEGG R02752; MetaNetX MNXR100220

153. Galactitol-1-phosphate dehydrogenase, EC 1.1.1.251
   Galactitol 1-phosphate + NAD+ ⇌ H+ + NADH + D-Tagatose 6-phosphate  (cytosol)
   Genes: k141_1536_32 or k141_2230_3 or k141_3189_47 or k141_796_22
   KEGG R05571; MetaNetX MNXR100275

154. Phosphofructokinase, EC 2.7.1.11, 2.7.1.144, 2.7.1.56
   ATP + D-Tagatose 6-phosphate → ADP + H+ + D-Tagatose 1,6-biphosphate  (cytosol)
   Genes: k141_1634_1 or k141_230_1 or k141_376_31 or k141_60_18 or k141_993_2
   Rhea 12420, 12421; KEGG R03236; MetaNetX MNXR102509

155. 3-phosphohydroxypyruvate phosphatase
   3-Phosphohydroxypyruvate + H2O → Hydroxypyruvate + Phosphate  (cytosol)
   Genes: k141_376_120

156. Hydroxypyruvate reductase (NADH), EC 1.1.1.26, 1.1.1.29, 1.1.1.81
   H+ + Hydroxypyruvate + NADH → (R)-Glycerate + NAD+  (cytosol)
   Genes: k141_1424_2 or k141_1468_20 or k141_2606_112 or k141_2704_4 or k141_858_14
   Rhea 17905, 17906; KEGG R01388; MetaNetX MNXR100325

157. Hydroxypyruvate reductase (NADPH), EC 1.1.1.79, 1.1.1.81
   H+ + Hydroxypyruvate + NADPH → (R)-Glycerate + NADP+  (cytosol)
   Genes: k141_1468_20 or k141_2606_112 or k141_858_14
   Rhea 18657, 18658; KEGG R01392; MetaNetX MNXR100336

158. Myo-Inositol:oxygen oxidoreductase, EC 1.13.99.1
   Myo-Inositol + O2 ⇌ D-Glucuronate + H2O + H+  (cytosol)
   Genes: k141_1856_154
   Rhea 23696, 23697; KEGG R01184; MetaNetX MNXR100839

159. Glucuronate isomerase (D-glucuronate), EC 5.3.1.12
   D-Glucuronate ⇌ D-Fructuronate  (cytosol)
   Genes: k141_2712_6
   Rhea 13049, 13050; KEGG R01482; MetaNetX MNXR100468

160. Mannonate oxidoreductase, EC 1.1.1.57
   D-Mannonate + NAD+ ⇌ D-Fructuronate + H+ + NADH  (cytosol)
   Genes: k141_1386_39 or k141_91_13
   Rhea 15729, 15730; KEGG R02454; MetaNetX MNXR101389

161. B-galactosidase, EC 3.2.1.108, 3.2.1.23
   H2O + Lactose → D-Galactose + D-Glucose  (cytosol)
   Genes: k141_588_17 or k141_612_3 or k141_987_3
   Rhea 10076, 10077; KEGG R01100, R06114; MetaNetX MNXR101000

162. B-galactosidase, EC 3.2.1.108, 3.2.1.23
   H2O + Lactose → D-Galactose + D-Glucose  (periplasm)
   Genes: k141_588_17
   Rhea 10076, 10077; KEGG R01100, R06114; MetaNetX MNXR101000

163. Lyxose isomerase, EC 5.3.1.-
   L-Lyxose → L-Xylulose  (cytosol)
   Genes: k141_60_4
   KEGG R01906; MetaNetX MNXR138561

164. L-xylulokinase, EC 2.7.1.53
   ATP + L-Xylulose → ADP + H+ + L-Xylulose 5-phosphate  (cytosol)
   Genes: k141_102_48 or k141_2734_25
   Rhea 18869, 18870; KEGG R01901; MetaNetX MNXR138925

165. Malate decarboxylating oxidoreductase (decarboxylating), EC 1.1.1.83
   D-Malate + NAD+ → CO2 + NADH + Pyruvate  (cytosol)
   Genes: k141_376_107
   Rhea 18365, 18366; KEGG R00215; MetaNetX MNXR101339

166. 2-O-alpha-mannosyl-6-phosphate-D-glycerate hydrolase, EC 3.2.1.170
   H2O + 2(alpha-D-Mannosyl-6-phosphate)-D-glycerate → (R)-Glycerate + D-Mannose 6-phosphate  (cytosol)
   KEGG R09645; MetaNetX MNXR101397

167. Mannose 6-phosphate phosphatase
   H2O + D-Mannose 6-phosphate → D-Mannose + Phosphate  (cytosol)
   Genes: k141_2522_57 or k141_2632_12 or k141_376_35 or k141_589_58
   Rhea 28554, 28555; MetaNetX MNXR101671

168. Hexokinase (D-mannose:ATP), EC 2.7.1.1, 2.7.1.7
   ATP + D-Mannose → ADP + H+ + D-Mannose 6-phosphate  (cytosol)
   Genes: k141_1846_2 or k141_987_47
   Rhea 11028, 11029; KEGG R01326; MetaNetX MNXR95795

169. Phosphomannomutase, EC 5.4.2.8
   D-Mannose 1-phosphate ⇌ D-Mannose 6-phosphate  (cytosol)
   Genes: k141_2230_45 or k141_770_47
   Rhea 11140, 11141; KEGG R01818; MetaNetX MNXR101729

170. 1-O-Methyl-Beta-D-glucuronidase
   H2O + 1-O-methyl-Beta-D-glucuronate → D-Glucuronate + Methanol  (cytosol)
   Genes: k141_2647_81

171. Alcohol dehydrogenase (methanol), EC 1.1.1.244
   Methanol + NAD+ ⇌ Formaldehyde + H+ + NADH  (cytosol)
   Genes: k141_2734_11 or k141_376_40 or k141_703_1 or k141_987_15
   Rhea 19401, 19402; KEGG R00605; MetaNetX MNXR95708

172. D-mannonate hydrolyase, EC 4.2.1.8
   D-Mannonate → 2-Dehydro-3-deoxy-D-gluconate + H2O  (cytosol)
   Genes: k141_91_12
   Rhea 20097, 20098; KEGG R05606; MetaNetX MNXR138624

173. 2-Oxobutanoate formate lyase, EC 2.3.1.54
   2-Oxobutanoate + CoA → Formate + Propanoyl-CoA  (cytosol)
   Genes: k141_123_6 or k141_1496_15 or k141_2900_60 or (k141_123_6 and k141_123_7) or (k141_123_7 and k141_861_19) or (k141_1496_15 and k141_1496_16) or (k141_1496_15 and k141_627_3) or (k141_1496_16 and k141_60_56) or (k141_123_6 and k141_123_7 and k141_2900_60)
   Rhea 28054, 28055; KEGG R06987; MetaNetX MNXR102135

174. Formyl-CoA Transferase, EC 2.8.3.16
   Formyl-CoA(4-) + Oxalate ⇌ Formate + Oxalyl-CoA  (cytosol)
   Genes: k141_1745_2
   Rhea 16545, 16546; KEGG R07290; MetaNetX MNXR99616

175. Oxalyl-CoA decarboxylase, EC 4.1.1.8
   H+ + Oxalyl-CoA → CO2 + Formyl-CoA(4-)  (cytosol)
   Genes: k141_1745_3
   Rhea 19333, 19334; KEGG R01908; MetaNetX MNXR102239

176. Ring 1,2-phenylacetyl-CoA epoxidase (NADPH)
   H+ + NADPH + O2 + Phenylacetyl-CoA → H2O + NADP+ + Ring 1,2-epoxyphenylacetyl-CoA  (cytosol)
   Genes: k141_1109_1 or (k141_1109_1 and k141_2522_4)
   MetaNetX MNXR102314

177. Ring 1,2-epoxyphenylacetyl-CoA isomerase (oxepin-CoA forming)
   Ring 1,2-epoxyphenylacetyl-CoA ⇌ 2-oxepin-2(3H)-ylideneacetyl-CoA  (cytosol)
   Genes: k141_1155_78
   MetaNetX MNXR103993

178. Oxepin-CoA hydrolase/ 3-oxo-5,6-dehydrosuberyl-CoA semialdehyde dehydrogenase (NADP+)
   2-oxepin-2(3H)-ylideneacetyl-CoA + 2 H2O + NADP+ → 3-oxo-5,6-dehydrosuberyl-CoA + 2 H+ + NADPH  (cytosol)
   Genes: k141_1109_2
   Rhea 34875, 34876; MetaNetX MNXR102240

179. 3-oxo-5,6-dehydrosuberyl-CoA thiolase, EC 2.3.1.223
   3-oxo-5,6-dehydrosuberyl-CoA + CoA → 2,3-dehydroadipyl-CoA + Acetyl-CoA  (cytosol)
   Genes: k141_589_90 or (k141_1155_78 and k141_589_90)
   Rhea 34439, 34440; MetaNetX MNXR102241

180. 2,3-dehydroadipyl-CoA hydratase, EC 4.2.1.17
   2,3-dehydroadipyl-CoA + H2O ⇌ (3S)-3-Hydroxyadipyl-CoA  (cytosol)
   Genes: k141_102_75 or k141_1155_157 or k141_589_91
   Rhea 34863, 34864; MetaNetX MNXR97357

181. Acetyl-CoA:acetoacetyl-CoA transferase, EC 2.8.3.8, 2.8.3.9
   Acetoacetate + Acetyl-CoA → Acetoacetyl-CoA + Acetate  (cytosol)
   Genes: k141_2647_2 or (k141_1155_31 and k141_1155_32)
   Rhea 27806, 27807; KEGG R01359; MetaNetX MNXR95193

182. Acetyl-CoA:hexanoate-CoA transferase, EC 2.8.3.8
   Acetyl-CoA + Hexanoate (n-C6:0) → Acetate + Hexanoyl-CoA (n-C6:0CoA)  (cytosol)
   Genes: k141_1155_31 and k141_1155_32
   MetaNetX MNXR100751

183. Phosphoglycolate phosphatase, EC 3.1.3.18
   2-Phosphoglycolate + H2O → Glycolate + Phosphate  (cytosol)
   Genes: k141_1856_169 or k141_1856_42 or k141_2305_2
   Rhea 14369, 14370; KEGG R01334; MetaNetX MNXR102543

184. Glycolate oxidase
   Glycolate + Ubiquinone-8 → Glyoxylate + Ubiquinol-8  (cytosol)
   Genes: k141_517_3 or (k141_517_3 and k141_517_4 and k141_517_5)
   MetaNetX MNXR100339

185. Glycolate oxidase
   Glycolate + Menaquinone 8 → Glyoxylate + Menaquinol 8  (cytosol)
   Genes: k141_517_3 or (k141_517_3 and k141_517_4 and k141_517_5)
   MetaNetX MNXR100340

186. Glycolate oxidase
   2-Demethylmenaquinone 8 + Glycolate → 2-Demethylmenaquinol 8 + Glyoxylate  (cytosol)
   Genes: k141_517_3 or (k141_517_3 and k141_517_4 and k141_517_5)
   MetaNetX MNXR100341

187. Phytase (periplasm)
   6 H2O + Myo-Inositol hexakisphosphate → Myo-Inositol + 6 Phosphate  (periplasm)
   Genes: k141_2606_146
   MetaNetX MNXR102659

188. Propane-1,2-diol:NADP+ 1-oxidoreductase, EC 1.1.1
   H+ + D-Lactaldehyde + NADPH → (R)-Propane-1,2-diol + NADP+  (cytosol)
   Genes: k141_1511_24 or k141_2562_5
   MetaNetX MNXR103108

189. Phenylpropanoate Dioxygenase, EC 1.14.12.19
   H+ + NADH + O2 + Phenylpropanoate → Cis-3-(3-carboxyethyl)-3,5-cyclohexadiene-1,2-diol + NAD+  (cytosol)
   Genes: k141_2900_17 and k141_2900_18 and k141_2900_19 and k141_2900_21
   Rhea 20357, 20358; MetaNetX MNXR103134

190. 2,3-dihydroxyphenylpropionate dehydrogenase, EC 1.3.1.87
   Cis-3-(3-carboxyethyl)-3,5-cyclohexadiene-1,2-diol + NAD+ → 3-(2,3-Dihydroxyphenyl)propanoate + H+ + NADH  (cytosol)
   Genes: k141_2900_20
   Rhea 25062, 25063; MetaNetX MNXR97434

191. Ribose 5-phosphate phosphatase
   H2O + Alpha-D-Ribose 5-phosphate → Phosphate + D-Ribose  (periplasm)
   Genes: k141_633_2 or k141_796_17 or k141_987_36
   MetaNetX MNXR103410

192. L-rhamnose isomerase, EC 5.3.1.14
   L-Rhamnose ⇌ L-Rhamnulose  (cytosol)
   Genes: k141_60_4
   Rhea 23160, 23161; KEGG R02437; MetaNetX MNXR104038

193. Rhamnulokinase, EC 2.7.1.5
   ATP + L-Rhamnulose → ADP + H+ + L-Rhamnulose 1-phosphate  (cytosol)
   Genes: k141_60_5
   Rhea 20117, 20118; KEGG R03014; MetaNetX MNXR104039

194. Ribulose-5-Phosphate Phosphatase
   H2O + D-Ribulose 5-phosphate → Phosphate + D-Ribulose  (cytosol)
   Genes: k141_1155_106

195. Sucrose hydrolyzing enzyme, EC 2.4.1.10, 2.4.1.4, 2.4.1.9, 3.2.1.10, 3.2.1.20, 3.2.1.26, 3.2.1.48
   H2O + Sucrose → D-Fructose + D-Glucose  (cytosol)
   Genes: k141_2631_12
   KEGG R00801, R06087; MetaNetX MNXR104638

196. D Tagatose 1 phosphate kinase
   ATP + D-Tagatose-1-phosphate → ADP + 3 H+ + D-Tagatose 1,6-biphosphate  (cytosol)
   Genes: k141_1634_1 or k141_376_31
   MetaNetX MNXR104664

197. L(+)-tartrate dehydratase, EC 4.2.1.32
   L-tartrate → H2O + Oxaloacetate  (cytosol)
   Genes: k141_612_17 and k141_612_18
   Rhea 15413, 15414; KEGG R00339; MetaNetX MNXR104718

198. Taurine dioxygenase, EC 1.14.11.17
   2-Oxoglutarate + O2 + Taurine → Aminoacetaldehyde + CO2 + H+ + Sulfite + Succinate  (cytosol)
   Genes: k141_987_24
   Rhea 15909, 15910; KEGG R05320; MetaNetX MNXR104730

199. Alpha,alpha-trehalase (periplasm), EC 3.2.1.28
   H2O + Trehalose → 2 D-Glucose  (periplasm)
   Genes: k141_2902_19
   Rhea 20868, 20869; KEGG R00010, R06103; MetaNetX MNXR95163

200. UDP-N-acetyl-D-galactosamine pyrophosphohydrolase (periplasm), EC 3.6.1.45
   H2O + UDP-N-acetyl-D-galactosamine → N-Acetyl-D-galactosamine 1-phosphate + 2 H+ + UMP  (periplasm)
   Genes: k141_2675_3
   MetaNetX MNXR105017

201. N-acetyl-D-galactosamine 1-phosphatase (periplasm), EC 3.1.3.10
   N-Acetyl-D-galactosamine 1-phosphate + H2O → N-Acetyl-D-galactosamine + Phosphate  (periplasm)
   MetaNetX MNXR95233

202. UDP-N-acetyl-D-glucosamine pyrophosphohydrolase (periplasm), EC 3.6.1.45
   H2O + UDP-N-acetyl-D-glucosamine → N-Acetyl-D-glucosamine 1-phosphate + 2 H+ + UMP  (periplasm)
   Genes: k141_2675_3
   MetaNetX MNXR105020

203. UDPgalactose pyrophosphohydrolase, EC 3.6.1.45
   H2O + UDPgalactose → Alpha-D-Galactose 1-phosphate + 2 H+ + UMP  (periplasm)
   Genes: k141_2675_3
   MetaNetX MNXR105060

204. D-galactose 1-phosphatase, EC 3.1.3.94
   Alpha-D-Galactose 1-phosphate + H2O → D-Galactose + Phosphate  (periplasm)
   Genes: k141_2606_133
   Rhea 29315, 29316; KEGG R10622; MetaNetX MNXR99922

205. UDPglucose pyrophosphohydrolase, EC 3.6.1.45, 3.6.1.8, 3.6.1.9
   H2O + UDPglucose → D-Glucose 1-phosphate + 2 H+ + UMP  (periplasm)
   Genes: k141_2675_3
   Rhea 29555, 29556; KEGG R00287; MetaNetX MNXR143430

206. UDP-D-glucuronate pyrophosphohydrolase (periplasm)
   H2O + UDP-D-glucuronate → D-Glucuronate 1-phosphate + 2 H+ + UMP  (periplasm)
   Genes: k141_2675_3
   Rhea 29559, 29560; MetaNetX MNXR105055

207. Uridine hydrolase, EC 3.2.2.3
   H2O + Uridine → D-Ribose + Uracil  (cytosol)
   Genes: k141_102_81 or k141_2630_30 or k141_2730_15
   Rhea 15577, 15578; KEGG R01080; MetaNetX MNXR105161

208. Acyl-CoA dehydrogenase (pentanoyl-CoA)
   FAD + Pentanoyl-CoA ⇌ FADH2 + Pent-2-enoyl-CoA  (cytosol)
   Genes: k141_102_72 or k141_2667_80
   Rhea 43456, 43457; MetaNetX MNXR105196

209. Xylose isomerase, EC 5.3.1.5
   D-Xylose ⇌ D-Xylulose  (cytosol)
   Genes: k141_1468_34
   Rhea 22816, 22817; KEGG R01432; MetaNetX MNXR105253

210. Xylulokinase, EC 2.7.1.17
   ATP + D-Xylulose → ADP + H+ + D-Xylulose 5-phosphate  (cytosol)
   Genes: k141_102_48 or k141_1468_33 or k141_2218_2
   Rhea 10964, 10965; KEGG R01639; MetaNetX MNXR105255

211. Gamma-glutamyl-gamma aminobutyric acid dehydrogenase, EC 1.2.1.-
   Gamma-glutamyl-gamma-butyraldehyde + H2O + NADP+ ⇌ Gamma-glutamyl-gamma aminobutyric acid + 2 H+ + NADPH  (cytosol)
   Genes: k141_2897_52
   Rhea 28410, 28411; KEGG R07418; MetaNetX MNXR100113

212. Gamma-glutamyl-gamma-aminobutyric acid hydrolase, EC 3.5.1.94
   Gamma-glutamyl-gamma aminobutyric acid + H2O → 4-Aminobutanoate + L-Glutamate  (cytosol)
   Genes: k141_2897_50
   Rhea 19737, 19738; KEGG R07419; MetaNetX MNXR100114

213. Gamma glutamyl putrescine synthase, EC 6.3.1.11
   ATP + L-Glutamate + Putrescine → ADP + Gamma-glutamyl-putrescine + H+ + Phosphate  (cytosol)
   Genes: k141_2897_49
   MetaNetX MNXR100132

214. Gamma glutamyl putrescine oxidase
   Gamma-glutamyl-putrescine + H2O + O2 → Gamma-glutamyl-gamma-butyraldehyde + Hydrogen peroxide + Ammonium  (cytosol)
   Genes: k141_2897_53
   MetaNetX MNXR100131